One subsystem of Model Exported from COBRA Toolbox (emilpaulitz/PCM), a genome-scale metabolic model of an organism or community that the file does not name: 38 reactions and 15 genes.

- adenylo-succinate -> Adenosine 5-monophosphate + Fumarate in the chloroplast. N6-(1,2-dicarboxyethyl)AMP AMP-lyase (fumarate-forming) (EC 4.3.2.2), encoded by ATws_4_1G41570.
- L-Arginine + 2 H+, proton + Fumarate -> N-(L-Arginino)succinate in the chloroplast. 2-(Nomega-L-arginino)succinate arginine-lyase (fumarate-forming) (reversible) (EC 4.3.2.1), encoded by ATws_4_5G19130.
- N-(L-Arginino)succinate -> L-Arginine + 2 H+, proton + Fumarate in the chloroplast. 2-(Nomega-L-arginino)succinate arginine-lyase (fumarate-forming) (EC 4.3.2.1), encoded by ATws_4_5G19130.
- NADH + alpha-Ketoglutarate, 2-Oxoglutarate + Glutamine + H+, proton -> 2 Glutamate + NAD+ in the chloroplast. L-glutamate:NAD+ oxidoreductase (transaminating) (EC 1.4.1.14), encoded by ATws_4_5G52030.
- H2O, water + Glutamate + NAD+ -> NADH + alpha-Ketoglutarate, 2-Oxoglutarate + H+, proton + Ammonia in the chloroplast. L-glutamate:NAD+ oxidoreductase (deaminating), encoded by ATws_4_5G52030. Imported from aragem model, gpr from Uniprot
- NADPH + alpha-Ketoglutarate, 2-Oxoglutarate + Glutamine + H+, proton -> NADP+ + 2 Glutamate in the chloroplast. L-glutamate:NADP+ oxidoreductase (transaminating) (EC 1.4.1.13), encoded by ATws_4_5G52030.
- Glutamate + H+, proton -> 4-Aminobutanoate + CO2, carbon dioxide in the chloroplast. L-glutamate 1-carboxy-lyase (4-aminobutanoate-forming), no gene assigned. Evidence and GPR from Uniprot or BRENDA
- alpha-Ketoglutarate, 2-Oxoglutarate + H+, proton + 4-Aminobutanoate -> Glutamate + Succinate semialdehyde in the chloroplast. 4-aminobutanoate:2-oxoglutarate aminotransferase, no gene assigned. Evidence and GPR from Uniprot or BRENDA
- Glutamate + Oxaloacetate -> alpha-Ketoglutarate, 2-Oxoglutarate + Aspartate in the chloroplast. L-Aspartate:2-oxoglutarate aminotransferase (reversible) (EC 2.6.1.1), encoded by ATws_4_2G21940.
- NADH + alpha-Ketoglutarate, 2-Oxoglutarate + H+, proton + Ammonia -> H2O, water + Glutamate + NAD+ in the chloroplast. L-glutamate:NAD+ oxidoreductase (deaminating) (reversible), encoded by ATws_4_5G52030. Imported from aragem model, gpr from Uniprot
- H2O, water + 2 Adenosine 5-triphosphate + CO2, carbon dioxide + Ammonia -> 2 Adenosine 5-diphosphate + Orthophosphate + 3 H+, proton + Carbamoyl phosphate in the chloroplast. carbon-dioxide:ammonia ligase (ADP-forming,carbamate-phosphorylating), encoded by ATws_4_1G36770. Imported from aragem model, gpr from Uniprot
- Aspartate + H+, proton -> D-Aspartate in the chloroplast. aspartate racemase, no gene assigned. Evidence and GPR from Uniprot or BRENDA
- Glutamate + H+, proton + D-Glucosamine 6-phosphate -> Glutamine + D-Fructose 6-phosphate in the chloroplast. L-glutamine:D-fructose-6-phosphate isomerase (deaminating); (reversible), no gene assigned. Evidence and GPR from Uniprot or BRENDA
- H2O, water + Glutamine -> Glutamate + Ammonia in the chloroplast. L-glutamine amidohydrolase (EC 1.4.7.1, 2.6.1.85, 6.3.4.2, 6.3.5.5), encoded by ATws_4_2G27940.
- Glutamate + Oxaloacetate -> alpha-Ketoglutarate, 2-Oxoglutarate + Aspartate in the chloroplast. L-Aspartate:2-oxoglutarate aminotransferase (reversible) (EC 2.6.1.1), encoded by ATws_4_4G39230.
- alpha-Ketoglutarate, 2-Oxoglutarate + Aspartate -> Glutamate + Oxaloacetate in the chloroplast. L-Aspartate:2-oxoglutarate aminotransferase (EC 2.6.1.1), encoded by ATws_4_2G21940.
- Diphosphate, Pyrophosphate + Glutamate + 5-phospho-beta-D-ribosylaminium -> H2O, water + Glutamine + 5-Phosphoribosyl 1-pyrophosphate in the chloroplast. 5-phosphoribosylamine:diphosphate phospho-alpha-D-ribosyltransferase (glutamate-amidating) (EC 2.4.2.14), encoded by ATws_4_2G16750.
- H2O, water + Glutamine -> Glutamate + Ammonia in the chloroplast. L-glutamine amidohydrolase (EC 1.4.7.1, 2.6.1.85, 6.3.4.2, 6.3.5.5), encoded by ATws_4_2G39800.
- Diphosphate, Pyrophosphate + Glutamate + 5-phospho-beta-D-ribosylaminium -> H2O, water + Glutamine + 5-Phosphoribosyl 1-pyrophosphate in the chloroplast. 5-phosphoribosylamine:diphosphate phospho-alpha-D-ribosyltransferase (glutamate-amidating) (EC 2.4.2.14), encoded by ATws_4_4G42060.
- H2O, water + Glutamine -> Glutamate + Ammonia in the chloroplast. L-glutamine amidohydrolase (EC 1.4.7.1, 2.6.1.85, 6.3.4.2, 6.3.5.5), encoded by ATws_4_5G13010.
- Diphosphate, Pyrophosphate + Glutamate + 5-phospho-beta-D-ribosylaminium -> H2O, water + Glutamine + 5-Phosphoribosyl 1-pyrophosphate in the chloroplast. 5-phosphoribosylamine:diphosphate phospho-alpha-D-ribosyltransferase (glutamate-amidating) (EC 2.4.2.14), encoded by ATws_4_4G46060.
- H2O, water + Glutamine -> Glutamate + Ammonia in the chloroplast. L-glutamine amidohydrolase (EC 1.4.7.1, 2.6.1.85, 6.3.4.2, 6.3.5.5), encoded by ATws_4_5G52030.
- Glutamate + Succinate semialdehyde -> alpha-Ketoglutarate, 2-Oxoglutarate + H+, proton + 4-Aminobutanoate in the chloroplast. 4-aminobutanoate:2-oxoglutarate aminotransferase (reversible), no gene assigned. Evidence and GPR from Uniprot or BRENDA
- alpha-Ketoglutarate, 2-Oxoglutarate + Aspartate -> Glutamate + Oxaloacetate in the chloroplast. L-Aspartate:2-oxoglutarate aminotransferase (EC 2.6.1.1), encoded by ATws_4_4G39230.
- Oxaloacetate + L-Alanine -> Pyruvate + Aspartate in the chloroplast. Asp aminotransferase (EC 2.6.1.12), encoded by ATws_4_2G21940.
- Pyruvate + Aspartate -> Oxaloacetate + L-Alanine in the chloroplast. Asp aminotransferase (reversible) (EC 2.6.1.12), encoded by ATws_4_2G21940.
- Oxaloacetate + L-Alanine -> Pyruvate + Aspartate in the chloroplast. Asp aminotransferase (EC 2.6.1.12), encoded by ATws_4_4G39230.
- Pyruvate + Aspartate -> Oxaloacetate + L-Alanine in the chloroplast. Asp aminotransferase (reversible) (EC 2.6.1.12), encoded by ATws_4_4G39230.
- H2O, water + O2, oxygen + Aspartate -> Hydrogen peroxide + Oxaloacetate + Ammonia in the chloroplast. L-Aspartic acid:oxygen oxidoreductase (deaminating) (EC 1.4.3.16), encoded by ATws_4_5G22510.
- H2O, water + Adenosine 5-triphosphate + Aspartate + Glutamine -> Adenosine 5-monophosphate + Diphosphate, Pyrophosphate + Glutamate + H+, proton + L-Asparagine in the chloroplast. L-aspartate:L-glutamine amido-ligase (AMP-forming) (EC 6.3.5.4), no gene assigned.
- H2O, water + L-Asparagine -> Aspartate + Ammonia in the chloroplast. L-asparagine amidohydrolase, no gene assigned. Evidence and GPR from Uniprot or BRENDA
- Adenosine 5-triphosphate + Aspartate + L-Citrulline -> Adenosine 5-monophosphate + Diphosphate, Pyrophosphate + N-(L-Arginino)succinate in the chloroplast. L-Citrulline:L-aspartate ligase (AMP-forming) (EC 6.3.4.5), encoded by ATws_4_4G32010.
- H2O, water + Succinate semialdehyde + NAD+ -> NADH + Succinate + H+, proton in the chloroplast. succinate-semialdehyde:NAD+ oxidoreductase, no gene assigned. Evidence and GPR from Uniprot or BRENDA
- H2O, water + Glutamine + 5-Phosphoribosyl 1-pyrophosphate -> Diphosphate, Pyrophosphate + Glutamate + 5-phospho-beta-D-ribosylaminium in the chloroplast. 5-phosphoribosylamine:diphosphate phospho-alpha-D-ribosyltransferase (glutamate-amidating) (reversible) (EC 2.4.2.14), encoded by ATws_4_2G16750.
- H2O, water + Glutamine + 5-Phosphoribosyl 1-pyrophosphate -> Diphosphate, Pyrophosphate + Glutamate + 5-phospho-beta-D-ribosylaminium in the chloroplast. 5-phosphoribosylamine:diphosphate phospho-alpha-D-ribosyltransferase (glutamate-amidating) (reversible) (EC 2.4.2.14), encoded by ATws_4_4G42060.
- H2O, water + Glutamine + 5-Phosphoribosyl 1-pyrophosphate -> Diphosphate, Pyrophosphate + Glutamate + 5-phospho-beta-D-ribosylaminium in the chloroplast. 5-phosphoribosylamine:diphosphate phospho-alpha-D-ribosyltransferase (glutamate-amidating) (reversible) (EC 2.4.2.14), encoded by ATws_4_4G46060.
- Glutamine + D-Fructose 6-phosphate -> Glutamate + H+, proton + D-Glucosamine 6-phosphate in the chloroplast. L-glutamine:D-fructose-6-phosphate isomerase (deaminating);, no gene assigned. Evidence and GPR from Uniprot or BRENDA
- adenylo-succinate -> Adenosine 5-monophosphate + Fumarate in the chloroplast. N6-(1,2-dicarboxyethyl)AMP AMP-lyase (fumarate-forming) (EC 4.3.2.2), encoded by ATws_4_4G26000.

Genes: ATws_4_5G52030, ATws_4_1G36770, ATws_4_2G27940, ATws_4_2G39800, ATws_4_5G13010, ATws_4_2G21940, ATws_4_4G39230, ATws_4_5G22510, ATws_4_2G16750, ATws_4_4G42060, ATws_4_4G46060, ATws_4_1G41570, ATws_4_4G26000, ATws_4_5G19130, ATws_4_4G32010

Subsystem: Alanine, aspartate and glutamate metabolism